# Microbial metabolism in diverse environments - Sulfitobacter sp. SK012 (part 2 of 2)
KEGG pathway sulz01120
Organism: Sulfitobacter sp. SK012 (Prokaryotes > Bacteria > Alphaproteobacteria > Sulfitobacter)
Projected from a reference pathway through KEGG orthologs, so not all of it need apply to this organism.

Further reactions
(S)-Malate <=> Glyoxylate. (S)-Malate + CoA <=> Acetyl-CoA + H2O + Glyoxylate (R00472, EC 2.3.3.9). Catalysed by malate synthase: C1J03_08430.
Pyruvate <=> Phosphoenolpyruvate. ATP + Pyruvate <=> ADP + Phosphoenolpyruvate (R00200, EC 2.7.1.40). Catalysed by pyruvate kinase: pyk (C1J03_02265).
Pyruvate <=> Acetyl-CoA. Pyruvate + CoA + NAD+ <=> Acetyl-CoA + CO2 + NADH + H+ (R00209, EC 1.2.1.104). Catalysed by pyruvate dehydrogenase E1 component subunit alpha: pdhA (C1J03_13980); pyruvate dehydrogenase E1 component subunit beta: C1J03_13985; dihydrolipoyl dehydrogenase: lpdA (C1J03_07160), lpdA (C1J03_13890), lpdA (C1J03_18255), lpdA (C1J03_24350); pyruvate dehydrogenase E2 component (dihydrolipoyllysine-residue acetyltransferase): C1J03_13990, C1J03_23995.
Pyruvate + Succinate semialdehyde <=> 2,4-Dihydroxyhept-2-enedioate. Succinate semialdehyde + Pyruvate <=> 2,4-Dihydroxyhept-2-enedioate (R01647, EC 4.1.2.52). Catalysed by 4-hydroxy-2-oxoheptanedioate aldolase: C1J03_01770, C1J03_06245, C1J03_16915.
Succinate semialdehyde <=> Succinate. Succinate semialdehyde + NAD+ + H2O <=> Succinate + NADH + H+ (R00713, EC 1.2.1.16). Catalysed by succinate-semialdehyde dehydrogenase / glutarate-semialdehyde dehydrogenase: C1J03_01240, C1J03_07170, gabD, C1J03_24790.
Succinate semialdehyde <=> Succinate. Succinate semialdehyde + NADP+ + H2O <=> Succinate + NADPH + H+ (R00714, EC 1.2.1.16, 1.2.1.79). Catalysed by succinate-semialdehyde dehydrogenase / glutarate-semialdehyde dehydrogenase: C1J03_01240, C1J03_07170, gabD, C1J03_24790.
(S)-3-Hydroxybutanoyl-CoA <=> Acetoacetyl-CoA. (S)-3-Hydroxybutanoyl-CoA + NADP+ <=> Acetoacetyl-CoA + NADPH + H+ (R01976, EC 1.1.1.157). Catalysed by 3-hydroxybutyryl-CoA dehydrogenase: C1J03_02940, C1J03_12270.
L-Glutamate <=> L-Glutamine. 2 L-Glutamate + NADP+ <=> L-Glutamine + 2-Oxoglutarate + NADPH + H+ (R00114, EC 1.4.1.13). Catalysed by glutamate synthase (NADPH) large chain: C1J03_22200; glutamate synthase (NADPH) small chain: C1J03_22210.
L-Glutamate <=> 2-Oxoglutarate. L-Glutamate + NAD+ + H2O <=> 2-Oxoglutarate + Ammonia + NADH + H+ (R00243, EC 1.4.1.3). Catalysed by glutamate dehydrogenase (NAD(P)+): C1J03_07845.
2-Oxoglutarate <=> Succinyl-CoA. 2-Oxoglutarate + CoA + NAD+ <=> Succinyl-CoA + CO2 + NADH + H+ (R08549, EC 1.2.1.105). Catalysed by 2-oxoglutarate dehydrogenase E1 component: sucA (C1J03_18235); dihydrolipoyl dehydrogenase: lpdA; 2-oxoglutarate dehydrogenase E2 component (dihydrolipoamide succinyltransferase): C1J03_18240.
4-Aminobutanoate <=> Succinate semialdehyde. 4-Aminobutanoate + 2-Oxoglutarate <=> Succinate semialdehyde + L-Glutamate (R01648, EC 2.6.1.19). Catalysed by 4-aminobutyrate aminotransferase / (S)-3-amino-2-methylpropionate transaminase / 5-aminovalerate transaminase: gabT.
L-Glutamate <=> L-Glutamyl-tRNA(Glu). tRNA(Glu) + L-Glutamate + ATP <=> L-Glutamyl-tRNA(Glu) + Diphosphate + AMP (R05578, EC 6.1.1.17). Catalysed by glutamyl-tRNA synthetase: C1J03_09050, C1J03_20220.
(S)-4-Amino-5-oxopentanoate <=> 5-Aminolevulinate. 5-Aminolevulinate <=> (S)-4-Amino-5-oxopentanoate (R02272, EC 5.4.3.8). Catalysed by glutamate-1-semialdehyde 2,1-aminomutase: C1J03_24885.
5-Aminolevulinate <=> Porphobilinogen. 2 5-Aminolevulinate <=> Porphobilinogen + 2 H2O (R00036, EC 4.2.1.24). Catalysed by porphobilinogen synthase: C1J03_12535.
Porphobilinogen <=> Hydroxymethylbilane. 4 Porphobilinogen + H2O <=> Hydroxymethylbilane + 4 Ammonia (R00084, EC 2.5.1.61). Catalysed by hydroxymethylbilane synthase: C1J03_01120.
Hydroxymethylbilane <=> Uroporphyrinogen III. Hydroxymethylbilane <=> Uroporphyrinogen III + H2O (R03165, EC 4.2.1.75). Catalysed by uroporphyrinogen-III synthase: C1J03_00140.
Uroporphyrinogen III <=> Precorrin 2. 2 S-Adenosyl-L-methionine + Uroporphyrinogen III <=> 2 S-Adenosyl-L-homocysteine + Precorrin 2 (R03194, EC 2.1.1.107). Catalysed by uroporphyrin-III C-methyltransferase / precorrin-2 dehydrogenase / sirohydrochlorin ferrochelatase: cobA (C1J03_05535), cobA (C1J03_13725); uroporphyrin-III C-methyltransferase: cobA (C1J03_01475).
Precorrin 2 <=> Sirohydrochlorin. Precorrin 2 + NAD+ <=> Sirohydrochlorin + NADH + H+ (R03947, EC 1.3.1.76). Catalysed by uroporphyrin-III C-methyltransferase / precorrin-2 dehydrogenase / sirohydrochlorin ferrochelatase: cobA.
3-Phospho-D-glycerate <=> 3-Phosphonooxypyruvate. 3-Phospho-D-glycerate + NAD+ <=> 3-Phosphonooxypyruvate + NADH + H+ (R01513, EC 1.1.1.95). Catalysed by D-3-phosphoglycerate dehydrogenase / 2-oxoglutarate reductase: C1J03_00910, C1J03_06100, C1J03_23220.
D-Ribose 5-phosphate <=> 5-Phospho-alpha-D-ribose 1-diphosphate. ATP + D-Ribose 5-phosphate <=> AMP + 5-Phospho-alpha-D-ribose 1-diphosphate (R01049, EC 2.7.6.1). Catalysed by ribose-phosphate pyrophosphokinase: C1J03_04460.
D-Lysine <=> 6-Amino-2-oxohexanoate. D-Lysine + 2-Oxo acid <=> 6-Amino-2-oxohexanoate + D-Amino acid (R02851, EC 2.6.1.21). Catalysed by D-alanine transaminase: C1J03_02245.
L-Serine <=> O-Acetyl-L-serine. L-Serine + Acetyl-CoA <=> O-Acetyl-L-serine + CoA (R00586, EC 2.3.1.30). Catalysed by serine O-acetyltransferase: cysE (C1J03_13995).
Hydrogen sulfide + O-Acetyl-L-serine <=> Acetate + L-Cysteine. O-Acetyl-L-serine + Hydrogen sulfide <=> L-Cysteine + Acetate (R00897, EC 2.5.1.47). Catalysed by cysteine synthase: C1J03_10720.
L-Serine <=> 5,10-Methylenetetrahydromethanopterin. L-Serine + 5,6,7,8-Tetrahydromethanopterin <=> 5,10-Methylenetetrahydromethanopterin + Glycine + H2O (R09099, EC 2.1.2.1). Catalysed by glycine hydroxymethyltransferase: glyA.
2-Phospho-D-glycerate <=> 3-Phospho-D-glycerate (R01518, EC 5.4.2.12). Catalysed by 2,3-bisphosphoglycerate-independent phosphoglycerate mutase: C1J03_01610.
alpha-D-Glucose 6-phosphate <=> beta-D-Fructose 6-phosphate (R02740, EC 5.3.1.9). Catalysed by glucose-6-phosphate isomerase: C1J03_12390.
Homogentisate <=> 4-Maleylacetoacetate. Homogentisate + Oxygen <=> 4-Maleylacetoacetate (R02519, EC 1.13.11.5). Catalysed by homogentisate 1,2-dioxygenase: C1J03_01055.
Benzene-1,2,4-triol <=> 2-Maleylacetate. Benzene-1,2,4-triol + Oxygen <=> 2-Maleylacetate (R03891, EC 1.13.11.37). Catalysed by hydroxyquinol 1,2-dioxygenase: C1J03_01280, C1J03_12295.
Benzene-1,2,4-triol <=> 3-Hydroxy-cis,cis-muconate. Benzene-1,2,4-triol + Oxygen <=> 3-Hydroxy-cis,cis-muconate (R04061, EC 1.13.11.37). Catalysed by hydroxyquinol 1,2-dioxygenase: C1J03_01280, C1J03_12295.
3-Fumarylpyruvate <=> Fumarate + Pyruvate. 3-Fumarylpyruvate + H2O <=> Fumarate + Pyruvate (R01085, EC 3.7.1.20). Catalysed by fumarylpyruvate hydrolase: C1J03_21565.
Phenol <=> Catechol. Phenol + Oxygen + NADPH + H+ <=> Catechol + NADP+ + H2O (R00815, EC 1.14.13.7). Catalysed by phenol 2-monooxygenase (NADPH): C1J03_22775.
3,4-Dihydroxybenzoate <=> 3-Carboxy-cis,cis-muconate. 3,4-Dihydroxybenzoate + Oxygen <=> 3-Carboxy-cis,cis-muconate (R01631, EC 1.13.11.3). Catalysed by protocatechuate 3,4-dioxygenase, alpha subunit: pcaG (C1J03_21900); protocatechuate 3,4-dioxygenase, beta subunit: pcaH (C1J03_21905), C1J03_24450.
Formate <=> CO2. Formate + NAD+ <=> H+ + CO2 + NADH (R00519, EC 1.17.1.9). Catalysed by formate dehydrogenase major subunit: C1J03_05905, C1J03_20895; formate dehydrogenase iron-sulfur subunit: C1J03_05910; formate dehydrogenase subunit gamma: C1J03_05915; formate dehydrogenase beta subunit: C1J03_16025.
4-Hydroxybenzoate <=> 3,4-Dihydroxybenzoate. 4-Hydroxybenzoate + Oxygen + NADPH + H+ <=> 3,4-Dihydroxybenzoate + NADP+ + H2O (R01298, EC 1.14.13.2). Catalysed by p-hydroxybenzoate 3-monooxygenase: pobA (C1J03_21920).
4-Hydroxybenzoate <=> 4-Hydroxybenzoyl-CoA. ATP + 4-Hydroxybenzoate + CoA <=> AMP + Diphosphate + 4-Hydroxybenzoyl-CoA (R01300, EC 6.2.1.27). Catalysed by 4-hydroxybenzoate-CoA ligase: C1J03_02525.
Benzoyl-CoA <=> 2,3-Epoxy-2,3-dihydrobenzoyl-CoA. Benzoyl-CoA + NADPH + H+ + Oxygen <=> 2,3-Epoxy-2,3-dihydrobenzoyl-CoA + NADP+ + H2O (R09555, EC 1.14.13.208). Catalysed by benzoyl-CoA 2,3-epoxidase subunit A: boxA (C1J03_02555); benzoyl-CoA 2,3-epoxidase subunit B: boxB (C1J03_02545).
4-Hydroxybenzoate <=> 4-Hydroxybenzoyl-CoA. 4-Hydroxybenzoyl-CoA + H2O <=> 4-Hydroxybenzoate + CoA (R01301, EC 3.1.2.23). Catalysed by 4-hydroxybenzoyl-CoA thioesterase: C1J03_02560, C1J03_04355.
Benzoate <=> Benzoyl-CoA. ATP + Benzoate + CoA <=> AMP + Diphosphate + Benzoyl-CoA (R01422, EC 6.2.1.25). Catalysed by 4-hydroxybenzoate-CoA ligase: C1J03_02525.
S-(Hydroxymethyl)glutathione <=> S-Formylglutathione. S-(Hydroxymethyl)glutathione + NAD+ <=> S-Formylglutathione + NADH + H+ (R06983, EC 1.1.1.284). Catalysed by S-(hydroxymethyl)glutathione dehydrogenase / alcohol dehydrogenase: C1J03_17665.
S-Formylglutathione <=> Formate. S-Formylglutathione + H2O <=> Formate + Glutathione (R00527, EC 3.1.2.12). Catalysed by S-formylglutathione hydrolase: fghA (C1J03_01690).
Methylamine <=> N-Methyl-L-glutamate. Methylamine + L-Glutamate <=> Ammonia + N-Methyl-L-glutamate (R01586, EC 2.1.1.21). Catalysed by methylamine---glutamate N-methyltransferase subunit A: C1J03_14635; methylamine---glutamate N-methyltransferase subunit B: C1J03_14640; methylamine---glutamate N-methyltransferase subunit C: C1J03_11985, C1J03_14645.
N-Methyl-L-glutamate <=> Formaldehyde. N-Methyl-L-glutamate + Acceptor + H2O <=> L-Glutamate + Formaldehyde + Reduced acceptor (R00609, EC 1.5.99.5). Catalysed by methylglutamate dehydrogenase subunit A: C1J03_07855, C1J03_14580; methylglutamate dehydrogenase subunit B: C1J03_07860, C1J03_14585; methylglutamate dehydrogenase subunit C: C1J03_07865, C1J03_14590; methylglutamate dehydrogenase subunit D: C1J03_07870, C1J03_14595.
3-Cresol <=> 2,3-Dihydroxytoluene. 3-Cresol + Oxygen + NADPH + H+ <=> 2,3-Dihydroxytoluene + NADP+ + H2O (R03566, EC 1.14.13.7). Catalysed by phenol 2-monooxygenase (NADPH): C1J03_22775.
2-Dehydro-3-deoxy-D-gluconate <=> (4S)-4,6-Dihydroxy-2,5-dioxohexanoate. 2-Dehydro-3-deoxy-D-gluconate + NAD+ <=> (4S)-4,6-Dihydroxy-2,5-dioxohexanoate + NADH + H+ (R01542, EC 1.1.1.127). Catalysed by 2-dehydro-3-deoxy-D-gluconate 5-dehydrogenase: C1J03_07155, kduD (C1J03_20625).
L-Aspartate 4-semialdehyde <=> (2S,4S)-4-Hydroxy-2,3,4,5-tetrahydrodipicolinate. L-Aspartate 4-semialdehyde + Pyruvate <=> (2S,4S)-4-Hydroxy-2,3,4,5-tetrahydrodipicolinate + H2O (R10147, EC 4.3.3.7). Catalysed by 4-hydroxy-tetrahydrodipicolinate synthase: C1J03_01255, C1J03_07700, C1J03_21180, C1J03_24485.
5-Hydroxyectoine <=> (2S,3S)-2-Acetamido-3-hydroxy-4-aminobutyrate. 5-Hydroxyectoine + H2O <=> (2S,3S)-2-Acetamido-3-hydroxy-4-aminobutyrate (R13638, EC 3.5.4.44). Catalysed by ectoine hydrolase: C1J03_19360.
2-Oxohept-3-enedioate <=> 2,4-Dihydroxyhept-2-enedioate. 2-Oxohept-3-enedioate + H2O <=> 2,4-Dihydroxyhept-2-enedioate (R04132, EC 4.2.1.-). Catalysed by 2-oxo-hept-3-ene-1,7-dioate hydratase: hpaH (C1J03_11460).
3-Hydroxypimeloyl-CoA <=> 3-Oxopimeloyl-CoA. 3-Hydroxypimeloyl-CoA + NAD+ <=> 3-Oxopimeloyl-CoA + NADH + H+ (R05305, EC 1.1.1.35). Catalysed by 3-hydroxyacyl-CoA dehydrogenase / enoyl-CoA hydratase / 3-hydroxybutyryl-CoA epimerase: C1J03_04790; 3-hydroxyacyl-CoA dehydrogenase: C1J03_19700.
Xanthine <=> Urate. Xanthine + NAD+ + H2O <=> Urate + NADH + H+ (R02103, EC 1.17.1.4). Catalysed by xanthine dehydrogenase small subunit: xdhA (C1J03_18460); xanthine dehydrogenase large subunit: xdhB (C1J03_18465).
5-Hydroxyisourate <=> 5-Hydroxy-2-oxo-4-ureido-2,5-dihydro-1H-imidazole-5-carboxylate. 5-Hydroxyisourate + H2O <=> 5-Hydroxy-2-oxo-4-ureido-2,5-dihydro-1H-imidazole-5-carboxylate (R06601, EC 3.5.2.17). Catalysed by 5-hydroxyisourate hydrolase: uraH (C1J03_20965).
(S)-Allantoin <=> Allantoate. (S)-Allantoin + H2O <=> Allantoate (R02425, EC 3.5.2.5). Catalysed by allantoinase: C1J03_12140.
Urea <=> HCO3- + Ammonia. Urea + 2 H2O <=> HCO3- + 2 Ammonia (R13420, EC 3.5.1.5). Catalysed by urease subunit alpha: ureC (C1J03_19475); urease subunit gamma: C1J03_19485.
Ammonia <=> L-Glutamine. ATP + L-Glutamate + Ammonia <=> ADP + Orthophosphate + L-Glutamine (R00253, EC 6.3.1.2). Catalysed by glutamine synthetase: C1J03_03935, C1J03_06030, glnA (C1J03_15180), C1J03_16215, C1J03_16225.
(S)-Ureidoglycine <=> (S)-Ureidoglycolate. (S)-Ureidoglycine + H2O <=> (S)-Ureidoglycolate + Ammonia (R05554, EC 3.5.3.26). Catalysed by (S)-ureidoglycine aminohydrolase: C1J03_12155.
(S)-Allantoin <=> (R)(-)-Allantoin (R03925, EC 5.1.99.3). Catalysed by allantoin racemase: C1J03_23725.
Acrylic acid <=> Acrylamide. Acrylic acid + Ammonia <=> Acrylamide + H2O (R05551, EC 3.5.1.4). Catalysed by amidase: C1J03_10845, C1J03_13555, C1J03_19215.
Acrylamide <=> Acrylonitrile. Acrylamide <=> Acrylonitrile + H2O (R05379, EC 4.2.1.84). Catalysed by nitrile hydratase subunit alpha: nthA (C1J03_16155); nitrile hydratase subunit beta: nthB (C1J03_16150).
3'-Phosphoadenylyl sulfate <=> Adenylyl sulfate. 3'-Phosphoadenylyl sulfate + H2O <=> Adenylyl sulfate + Orthophosphate (R00508, EC 3.1.3.7). Catalysed by 3'(2'), 5'-bisphosphate nucleotidase: cysQ (C1J03_00665).
Sulfite <=> Sulfate. Sulfite + Quinone + H2O <=> Sulfate + Hydroquinone (R11487, EC 1.8.5.6). Catalysed by sulfite dehydrogenase (quinone) subunit SoeA: C1J03_21165; sulfite dehydrogenase (quinone) subunit SoeB: C1J03_21170; sulfite dehydrogenase (quinone) subunit SoeC: C1J03_21175.
O-Succinyl-L-homoserine + Hydrogen sulfide <=> L-Homocysteine + Succinate (R01288, EC 2.5.1.48, 2.5.1.-). Catalysed by cystathionine gamma-synthase: C1J03_15210; O-succinylhomoserine sulfhydrylase: metZ (C1J03_15990).
Methanethiol <=> Hydrogen sulfide. Methanethiol + Oxygen + H2O <=> Hydrogen sulfide + Formaldehyde + Hydrogen peroxide (R01851, EC 1.8.3.4). Catalysed by methanethiol oxidase: C1J03_17710.
Methanethiol <=> Dimethyl sulfide. S-Adenosyl-L-methionine + Methanethiol <=> S-Adenosyl-L-homocysteine + Dimethyl sulfide (R11546, EC 2.1.1.334). Catalysed by methanethiol S-methyltransferase: C1J03_01110.
Anthranilate <=> Anthraniloyl-CoA. ATP + Anthranilate + CoA <=> AMP + Diphosphate + Anthraniloyl-CoA (R00982, EC 6.2.1.32). Catalysed by 2-aminobenzoate-CoA ligase: C1J03_14395.
Anthraniloyl-CoA <=> 2-Amino-5-oxocyclohex-1-enecarbonyl-CoA. Anthraniloyl-CoA + Oxygen + 2 NADH + 2 H+ <=> 2-Amino-5-oxocyclohex-1-enecarbonyl-CoA + H2O + 2 NAD+ (R03998, EC 1.14.13.40). Catalysed by anthraniloyl-CoA monooxygenase: C1J03_14420.
Anthraniloyl-CoA <=> 2-Amino-5-oxocyclohex-1-enecarbonyl-CoA. Anthraniloyl-CoA + Oxygen + 2 NADPH + 2 H+ <=> 2-Amino-5-oxocyclohex-1-enecarbonyl-CoA + H2O + 2 NADP+ (R03999, EC 1.14.13.40). Catalysed by anthraniloyl-CoA monooxygenase: C1J03_14420.
Thiosulfate <=> Sulfite. Thiosulfate + Cyanide ion <=> Sulfite + Thiocyanate (R01931, EC 2.8.1.1). Catalysed by thiosulfate/3-mercaptopyruvate sulfurtransferase: C1J03_21365.
Parapyruvate <=> Pyruvate. Parapyruvate <=> 2 Pyruvate (R00008, EC 4.1.3.17). Catalysed by 4-hydroxy-4-methyl-2-oxoglutarate aldolase: C1J03_22535.
D-Glucose 1-phosphate <=> UDP-glucose. UTP + D-Glucose 1-phosphate <=> Diphosphate + UDP-glucose (R00289, EC 2.7.7.9). Catalysed by UTP--glucose-1-phosphate uridylyltransferase: galU (C1J03_00680).
4-Carboxy-4-hydroxy-2-oxoadipate <=> Pyruvate + Oxaloacetate. 4-Carboxy-4-hydroxy-2-oxoadipate <=> Oxaloacetate + Pyruvate (R00350, EC 4.1.3.17). Catalysed by 4-hydroxy-4-methyl-2-oxoglutarate aldolase: C1J03_22535.
O-Phospho-L-serine <=> L-Serine. O-Phospho-L-serine + H2O <=> L-Serine + Orthophosphate (R00582, EC 3.1.3.3). Catalysed by phosphoserine phosphatase: serB (C1J03_23145).
Ethanol <=> Acetaldehyde. Ethanol + NAD+ <=> Acetaldehyde + NADH + H+ (R00754, EC 1.1.1.1). Catalysed by S-(hydroxymethyl)glutathione dehydrogenase / alcohol dehydrogenase: C1J03_17665.
D-Fructose 1-phosphate <=> Glycerone phosphate. D-Fructose 1-phosphate <=> Glycerone phosphate + D-Glyceraldehyde (R02568, EC 4.1.2.13). Catalysed by fructose-bisphosphate aldolase, class I: C1J03_10615; fructose-bisphosphate aldolase, class II: C1J03_15600.
alpha-D-Glucose <=> beta-D-Glucose (R01602, EC 5.1.3.3). Catalysed by aldose 1-epimerase: C1J03_20115.
D-Glucono-1,5-lactone <=> D-Gluconic acid. D-Glucono-1,5-lactone + H2O <=> D-Gluconic acid (R01519, EC 3.1.1.17). Catalysed by gluconolactonase: C1J03_13140, C1J03_17620, C1J03_24480.
beta-D-Glucose <=> beta-D-Glucose 6-phosphate. ATP + beta-D-Glucose <=> ADP + beta-D-Glucose 6-phosphate (R01600, EC 2.7.1.2). Catalysed by glucokinase: C1J03_19495, C1J03_24760.
alpha-D-Glucose <=> alpha-D-Glucose 6-phosphate. ATP + alpha-D-Glucose <=> ADP + alpha-D-Glucose 6-phosphate (R01786, EC 2.7.1.2). Catalysed by glucokinase: C1J03_19495, C1J03_24760.
D-Glucose 1-phosphate <=> alpha-D-Glucose 6-phosphate (R00959, EC 5.4.2.2). Catalysed by phosphoglucomutase: C1J03_22315; phosphomannomutase / phosphoglucomutase: C1J03_17940.
myo-Inositol <=> 2,4,6/3,5-Pentahydroxycyclohexanone. myo-Inositol + NAD+ <=> 2,4,6/3,5-Pentahydroxycyclohexanone + NADH + H+ (R01183, EC 1.1.1.18). Catalysed by myo-inositol 2-dehydrogenase / D-chiro-inositol 1-dehydrogenase: C1J03_06200, iolG (C1J03_15595).
2,4,6/3,5-Pentahydroxycyclohexanone <=> 3D-3,5/4-Trihydroxycyclohexane-1,2-dione. 2,4,6/3,5-Pentahydroxycyclohexanone <=> 3D-3,5/4-Trihydroxycyclohexane-1,2-dione + H2O (R02782, EC 4.2.1.44). Catalysed by inosose dehydratase: C1J03_15625.
3D-3,5/4-Trihydroxycyclohexane-1,2-dione <=> 5-Deoxy-D-glucuronate. 3D-3,5/4-Trihydroxycyclohexane-1,2-dione + H2O <=> 5-Deoxy-D-glucuronate (R08603, EC 3.7.1.22). Catalysed by 3D-(3,5/4)-trihydroxycyclohexane-1,2-dione acylhydrolase (decyclizing): iolD (C1J03_15615).
5-Deoxy-D-glucuronate <=> 2-Deoxy-5-keto-D-gluconic acid (R08503, EC 5.3.1.30). Catalysed by 5-deoxy-glucuronate isomerase: C1J03_15605, iolB (C1J03_15660).
2-Deoxy-5-keto-D-gluconic acid <=> 2-Deoxy-5-keto-D-gluconic acid 6-phosphate. 2-Deoxy-5-keto-D-gluconic acid + ATP <=> 2-Deoxy-5-keto-D-gluconic acid 6-phosphate + ADP (R05661, EC 2.7.1.92). Catalysed by 5-dehydro-2-deoxygluconokinase: iolC (C1J03_15610).
D-Glucuronate <=> D-Fructuronate (R01482, EC 5.3.1.12). Catalysed by glucuronate isomerase: C1J03_20635.
Pyridoxamine <=> Pyridoxal. Pyridoxamine + H2O + Oxygen <=> Pyridoxal + Ammonia + Hydrogen peroxide (R01710, EC 1.4.3.5). Catalysed by pyridoxamine 5'-phosphate oxidase: pdxH (C1J03_09135).
Pyridoxine <=> Pyridoxal. Pyridoxine + Oxygen <=> Pyridoxal + Hydrogen peroxide (R01711, EC 1.4.3.5). Catalysed by pyridoxamine 5'-phosphate oxidase: pdxH.
O-Phospho-L-homoserine <=> L-Threonine. O-Phospho-L-homoserine + H2O <=> L-Threonine + Orthophosphate (R01466, EC 4.2.3.1). Catalysed by threonine synthase: C1J03_06605.
L-Threonine <=> Glycine. L-Threonine <=> Glycine + Acetaldehyde (R00751, EC 4.1.2.48). Catalysed by threonine aldolase: C1J03_04475.
L-Homoserine <=> L-Aspartate 4-semialdehyde. L-Homoserine + NAD+ <=> L-Aspartate 4-semialdehyde + NADH + H+ (R01773, EC 1.1.1.3). Catalysed by homoserine dehydrogenase: C1J03_07800.
L-Homoserine <=> L-Aspartate 4-semialdehyde. L-Homoserine + NADP+ <=> L-Aspartate 4-semialdehyde + NADPH + H+ (R01775, EC 1.1.1.3). Catalysed by homoserine dehydrogenase: C1J03_07800.
L-Homoserine <=> O-Succinyl-L-homoserine. Succinyl-CoA + L-Homoserine <=> CoA + O-Succinyl-L-homoserine (R01777, EC 2.3.1.46). Catalysed by homoserine O-succinyltransferase/O-acetyltransferase: C1J03_12720.
L-Rhamnose <=> L-Rhamnulose (R02437, EC 5.3.1.14). Catalysed by L-rhamnose isomerase / sugar isomerase: rhaI (C1J03_03590).
2,4-Diketo-3-deoxy-L-fuconate <=> (S)-Lactate. 2,4-Diketo-3-deoxy-L-fuconate + H2O <=> (S)-Lactate + Pyruvate (R10691, EC 3.7.1.26). Catalysed by 2,4-didehydro-3-deoxy-L-rhamnonate hydrolase: C1J03_00175.
D-Mannonate <=> D-Fructuronate. D-Mannonate + NAD+ <=> D-Fructuronate + NADH + H+ (R02454, EC 1.1.1.57). Catalysed by fructuronate reductase: C1J03_20620.
(4R,7R)-4-Isopropenyl-7-methyl-2-oxo-oxepanone <=> (3R)-6-Hydroxy-3-isopropenyl-heptanoate. (4R,7R)-4-Isopropenyl-7-methyl-2-oxo-oxepanone + H2O <=> (3R)-6-Hydroxy-3-isopropenyl-heptanoate (R06390, EC 3.1.1.83). Catalysed by epsilon-lactone hydrolase: C1J03_03085, C1J03_03535, C1J03_20375.
epsilon-Caprolactone <=> 6-Hydroxyhexanoic acid. epsilon-Caprolactone + H2O <=> 6-Hydroxyhexanoic acid (R03751, EC 3.1.1.17, 3.1.1.83). Catalysed by gluconolactonase: C1J03_13140, C1J03_17620, C1J03_24480; epsilon-lactone hydrolase: C1J03_03085, C1J03_03535, C1J03_20375.
N-Succinyl-LL-2,6-diaminoheptanedioate <=> LL-2,6-Diaminoheptanedioate. N-Succinyl-LL-2,6-diaminoheptanedioate + H2O <=> Succinate + LL-2,6-Diaminoheptanedioate (R02734, EC 3.5.1.18). Catalysed by succinyl-diaminopimelate desuccinylase: C1J03_21510, C1J03_23080.
LL-2,6-Diaminoheptanedioate <=> meso-2,6-Diaminoheptanedioate (R02735, EC 5.1.1.7). Catalysed by diaminopimelate epimerase: C1J03_22410.
meso-2,6-Diaminoheptanedioate <=> L-Lysine. meso-2,6-Diaminoheptanedioate <=> L-Lysine + CO2 (R00451, EC 4.1.1.20). Catalysed by diaminopimelate decarboxylase: lysA (C1J03_18290).
2-Carboxy-2,5-dihydro-5-oxofuran-2-acetate <=> 3-Carboxy-cis,cis-muconate (R03307, EC 5.5.1.2). Catalysed by 3-carboxy-cis,cis-muconate cycloisomerase: C1J03_21925.
2-Carboxy-2,5-dihydro-5-oxofuran-2-acetate <=> 2-Oxo-2,3-dihydrofuran-5-acetate. 2-Carboxy-2,5-dihydro-5-oxofuran-2-acetate <=> 2-Oxo-2,3-dihydrofuran-5-acetate + CO2 (R03470, EC 4.1.1.44). Catalysed by 4-carboxymuconolactone decarboxylase: C1J03_08710, C1J03_17725, pcaC (C1J03_21910), C1J03_24850.
3-Hydroxy-3-(4-methylpent-3-en-1-yl)glutaryl-CoA <=> 7-Methyl-3-oxo-6-octenoyl-CoA. 3-Hydroxy-3-(4-methylpent-3-en-1-yl)glutaryl-CoA <=> 7-Methyl-3-oxo-6-octenoyl-CoA + Acetate (R08090, EC 4.1.3.4). Catalysed by hydroxymethylglutaryl-CoA lyase: C1J03_08600.
(2E)-5-Methylhexa-2,4-dienoyl-CoA <=> 3-Hydroxy-5-methylhex-4-enoyl-CoA. (2E)-5-Methylhexa-2,4-dienoyl-CoA + H2O <=> 3-Hydroxy-5-methylhex-4-enoyl-CoA (R08093, EC 4.2.1.17). Catalysed by 3-hydroxyacyl-CoA dehydrogenase / enoyl-CoA hydratase / 3-hydroxybutyryl-CoA epimerase: C1J03_04790.
3-Hydroxy-5-methylhex-4-enoyl-CoA <=> 5-Methyl-3-oxo-4-hexenoyl-CoA. 3-Hydroxy-5-methylhex-4-enoyl-CoA + NAD+ <=> 5-Methyl-3-oxo-4-hexenoyl-CoA + NADH + H+ (R08094, EC 1.1.1.35). Catalysed by 3-hydroxyacyl-CoA dehydrogenase / enoyl-CoA hydratase / 3-hydroxybutyryl-CoA epimerase: C1J03_04790.
2-Aminoethylphosphonate <=> Phosphonoacetaldehyde. 2-Aminoethylphosphonate + Pyruvate <=> Phosphonoacetaldehyde + L-Alanine (R04152, EC 2.6.1.37). Catalysed by 2-aminoethylphosphonate-pyruvate transaminase: C1J03_24560.
O-Phospho-L-serine <=> 3-Phosphonooxypyruvate. O-Phospho-L-serine + 2-Oxoglutarate <=> 3-Phosphonooxypyruvate + L-Glutamate (R04173, EC 2.6.1.52). Catalysed by phosphoserine aminotransferase: C1J03_23215.
2,3,4,5-Tetrahydrodipicolinate <=> (2S,4S)-4-Hydroxy-2,3,4,5-tetrahydrodipicolinate. 2,3,4,5-Tetrahydrodipicolinate + NAD+ + H2O <=> (2S,4S)-4-Hydroxy-2,3,4,5-tetrahydrodipicolinate + NADH + H+ (R04198, EC 1.17.1.8). Catalysed by 4-hydroxy-tetrahydrodipicolinate reductase: C1J03_21065.
2,3,4,5-Tetrahydrodipicolinate <=> (2S,4S)-4-Hydroxy-2,3,4,5-tetrahydrodipicolinate. 2,3,4,5-Tetrahydrodipicolinate + NADP+ + H2O <=> (2S,4S)-4-Hydroxy-2,3,4,5-tetrahydrodipicolinate + NADPH + H+ (R04199, EC 1.17.1.8). Catalysed by 4-hydroxy-tetrahydrodipicolinate reductase: C1J03_21065.
2,3,4,5-Tetrahydrodipicolinate <=> N-Succinyl-2-L-amino-6-oxoheptanedioate. Succinyl-CoA + 2,3,4,5-Tetrahydrodipicolinate + H2O <=> CoA + N-Succinyl-2-L-amino-6-oxoheptanedioate (R04365, EC 2.3.1.117). Catalysed by 2,3,4,5-tetrahydropyridine-2,6-dicarboxylate N-succinyltransferase: dapD (C1J03_23110).
N-Succinyl-LL-2,6-diaminoheptanedioate <=> N-Succinyl-2-L-amino-6-oxoheptanedioate. N-Succinyl-LL-2,6-diaminoheptanedioate + 2-Oxoglutarate <=> N-Succinyl-2-L-amino-6-oxoheptanedioate + L-Glutamate (R04475, EC 2.6.1.17). Catalysed by acetylornithine/N-succinyldiaminopimelate aminotransferase: C1J03_17900.
(1E,3E)-4-Hydroxybuta-1,3-diene-1,2,4-tricarboxylate <=> (1E)-4-Oxobut-1-ene-1,2,4-tricarboxylate. (1E)-4-Oxobut-1-ene-1,2,4-tricarboxylate <=> (1E,3E)-4-Hydroxybuta-1,3-diene-1,2,4-tricarboxylate (R07839, EC 5.3.2.8). Catalysed by 4-oxalomesaconate tautomerase: C1J03_00900.
1,2-Dichloroethane <=> 2-Chloroethanol. 1,2-Dichloroethane + H2O <=> 2-Chloroethanol + Hydrochloric acid (R05284, EC 3.8.1.5). Catalysed by haloalkane dehalogenase: C1J03_08160.
Chloroacetaldehyde <=> Chloroacetic acid. Chloroacetaldehyde + NAD+ + H2O <=> Chloroacetic acid + NADH + H+ (R05286, EC 1.2.1.3). Catalysed by aldehyde dehydrogenase (NAD+): C1J03_02090, C1J03_21010, C1J03_21545, C1J03_24855.
Chloroacetic acid <=> Glycolate. Chloroacetic acid + H2O <=> Glycolate + Hydrochloric acid (R05287, EC 3.8.1.2, 3.8.1.3). Catalysed by 2-haloacid dehalogenase: C1J03_01680, C1J03_05005; haloacetate dehalogenase: C1J03_11050, C1J03_13380.
trans-1,3-Dichloropropene <=> trans-3-Chloro-2-propene-1-ol. trans-1,3-Dichloropropene + H2O <=> trans-3-Chloro-2-propene-1-ol + Hydrochloric acid (R05367, EC 3.8.1.5). Catalysed by haloalkane dehalogenase: C1J03_08160.
trans-3-Chloro-2-propene-1-ol <=> trans-3-Chloroallyl aldehyde. trans-3-Chloro-2-propene-1-ol + NAD+ <=> trans-3-Chloroallyl aldehyde + NADH + H+ (R05233, EC 1.1.1.1). Catalysed by S-(hydroxymethyl)glutathione dehydrogenase / alcohol dehydrogenase: C1J03_17665.
trans-3-Chloroallyl aldehyde <=> trans-3-Chloroacrylic acid. trans-3-Chloroallyl aldehyde + H2O <=> trans-3-Chloroacrylic acid + 2 H+ (R05237, EC 1.2.1.3). Catalysed by aldehyde dehydrogenase (NAD+): C1J03_02090, C1J03_21010, C1J03_21545, C1J03_24855.
cis-1,3-Dichloropropene <=> cis-3-Chloro-2-propene-1-ol. cis-1,3-Dichloropropene + H2O <=> cis-3-Chloro-2-propene-1-ol + Hydrochloric acid (R05368, EC 3.8.1.5). Catalysed by haloalkane dehalogenase: C1J03_08160.
cis-3-Chloro-2-propene-1-ol <=> cis-3-Chloroallyl aldehyde. cis-3-Chloro-2-propene-1-ol + NAD+ <=> cis-3-Chloroallyl aldehyde + NADH + H+ (R05234, EC 1.1.1.1). Catalysed by S-(hydroxymethyl)glutathione dehydrogenase / alcohol dehydrogenase: C1J03_17665.
cis-3-Chloroallyl aldehyde <=> cis-3-Chloroacrylic acid. cis-3-Chloroallyl aldehyde + H2O <=> cis-3-Chloroacrylic acid + 2 H+ (R05238, EC 1.2.1.3). Catalysed by aldehyde dehydrogenase (NAD+): C1J03_02090, C1J03_21010, C1J03_21545, C1J03_24855.
1,3,4,6-Tetrachloro-1,4-cyclohexadiene <=> 2,4,5-Trichloro-2,5-cyclohexadiene-1-ol. 1,3,4,6-Tetrachloro-1,4-cyclohexadiene + H2O <=> 2,4,5-Trichloro-2,5-cyclohexadiene-1-ol + Hydrochloric acid (R05369, EC 3.8.1.5). Catalysed by haloalkane dehalogenase: C1J03_08160.
2,4,5-Trichloro-2,5-cyclohexadiene-1-ol <=> 2,5-Dichloro-2,5-cyclohexadiene-1,4-diol. 2,4,5-Trichloro-2,5-cyclohexadiene-1-ol + H2O <=> 2,5-Dichloro-2,5-cyclohexadiene-1,4-diol + Hydrochloric acid (R05370, EC 3.8.1.5). Catalysed by haloalkane dehalogenase: C1J03_08160.
2,4-Dichlorophenol <=> 3,5-Dichlorocatechol. 2,4-Dichlorophenol + Oxygen + NADPH + H+ <=> 3,5-Dichlorocatechol + NADP+ + H2O (R03997, EC 1.14.13.20). Catalysed by 2,4-dichlorophenol 6-monooxygenase: C1J03_12300.
3-(3-Hydroxyphenyl)propanoic acid <=> 3-(2,3-Dihydroxyphenyl)propanoate. 3-(3-Hydroxyphenyl)propanoic acid + Oxygen + NADH + H+ <=> 3-(2,3-Dihydroxyphenyl)propanoate + H2O + NAD+ (R06786, EC 1.14.13.127). Catalysed by 3-(3-hydroxy-phenyl)propionate hydroxylase: C1J03_01040, C1J03_17445.
Phenylpropanoate <=> cis-3-(Carboxy-ethyl)-3,5-cyclo-hexadiene-1,2-diol. Phenylpropanoate + Oxygen + NADH + H+ <=> cis-3-(Carboxy-ethyl)-3,5-cyclo-hexadiene-1,2-diol + NAD+ (R06782, EC 1.14.12.19). Catalysed by 3-phenylpropionate/trans-cinnamate dioxygenase ferredoxin reductase component: C1J03_21295.
4-Chlorophenol <=> 4-Chlorocatechol. 4-Chlorophenol + Oxygen + NADPH + H+ <=> 4-Chlorocatechol + NADP+ + H2O (R05441, EC 1.14.13.20). Catalysed by 2,4-dichlorophenol 6-monooxygenase: C1J03_12300.
Lactoyl-CoA <=> (S)-Lactate. Lactoyl-CoA + Acetate <=> (S)-Lactate + Acetyl-CoA (R05508, EC 2.8.3.1). Catalysed by propionate CoA-transferase: C1J03_22860.
Biuret <=> Urea-1-carboxylate. Biuret + H2O <=> Urea-1-carboxylate + Ammonia (R05563, EC 3.5.1.84). Catalysed by biuret amidohydrolase: C1J03_03840, C1J03_20425.
D-Mannonate <=> 2-Dehydro-3-deoxy-D-gluconate. D-Mannonate <=> 2-Dehydro-3-deoxy-D-gluconate + H2O (R05606, EC 4.2.1.8). Catalysed by mannonate dehydratase: uxuA (C1J03_20665).
Trimethylamine N-oxide <=> Trimethylamine. Trimethylamine + NADPH + H+ + Oxygen <=> Trimethylamine N-oxide + NADP+ + H2O (R05623, EC 1.14.13.148). Catalysed by trimethylamine monooxygenase: C1J03_14655.
Ferulate <=> Feruloyl-CoA. Ferulate + CoA + ATP <=> Feruloyl-CoA + Products of ATP breakdown (R05744, EC 6.2.1.34). Catalysed by trans-feruloyl-CoA synthase: C1J03_19945.
(4S,7R)-4-Isopropenyl-7-methyl-2-oxo-oxepanone <=> (3S)-6-Hydroxy-3-isopropenyl-heptanoate. (4S,7R)-4-Isopropenyl-7-methyl-2-oxo-oxepanone + H2O <=> (3S)-6-Hydroxy-3-isopropenyl-heptanoate (R06392, EC 3.1.1.83). Catalysed by epsilon-lactone hydrolase: C1J03_03085, C1J03_03535, C1J03_20375.
1-Hydroxymethylnaphthalene <=> 1-Naphthaldehyde. 1-Hydroxymethylnaphthalene + NAD+ <=> 1-Naphthaldehyde + NADH + H+ (R06917, EC 1.1.1.1). Catalysed by S-(hydroxymethyl)glutathione dehydrogenase / alcohol dehydrogenase: C1J03_17665.
(2-Naphthyl)methanol <=> 2-Naphthaldehyde. (2-Naphthyl)methanol + NAD+ <=> 2-Naphthaldehyde + NADH + H+ (R06927, EC 1.1.1.1). Catalysed by S-(hydroxymethyl)glutathione dehydrogenase / alcohol dehydrogenase: C1J03_17665.
Phenylacetonitrile <=> 2-Phenylacetamide. Phenylacetonitrile + H2O <=> 2-Phenylacetamide (R07854, EC 4.2.1.84). Catalysed by nitrile hydratase subunit alpha: nthA; nitrile hydratase subunit beta: nthB.
2-Phenylacetamide <=> Phenylacetic acid. 2-Phenylacetamide + H2O <=> Phenylacetic acid + Ammonia (R02540, EC 3.5.1.4). Catalysed by amidase: C1J03_10845, C1J03_13555, C1J03_19215.
Phenylacetonitrile <=> Phenylacetic acid. Phenylacetonitrile + 2 H2O <=> Phenylacetic acid + Ammonia (R07855, EC 3.5.5.1). Catalysed by nitrilase: C1J03_10830.
beta-1,2,3,4,5,6-Hexachlorocyclohexane <=> beta-2,3,4,5,6-Pentachlorocyclohexanol. beta-1,2,3,4,5,6-Hexachlorocyclohexane + H2O <=> beta-2,3,4,5,6-Pentachlorocyclohexanol + Hydrochloric acid (R07669, EC 3.8.1.5). Catalysed by haloalkane dehalogenase: C1J03_08160.
beta-2,3,4,5,6-Pentachlorocyclohexanol <=> beta-2,3,5,6-Tetrachloro-1,4-cyclohexanediol. beta-2,3,4,5,6-Pentachlorocyclohexanol + H2O <=> beta-2,3,5,6-Tetrachloro-1,4-cyclohexanediol + Hydrochloric acid (R07670, EC 3.8.1.5). Catalysed by haloalkane dehalogenase: C1J03_08160.
Bromoxynil <=> 3,5-Dibromo-4-hydroxybenzamide. Bromoxynil + H2O <=> 3,5-Dibromo-4-hydroxybenzamide (R07780, EC 4.2.1.84). Catalysed by nitrile hydratase subunit alpha: nthA; nitrile hydratase subunit beta: nthB.
Benzonitrile <=> Benzoate. Benzonitrile + 2 H2O <=> Benzoate + Ammonia (R05591, EC 3.5.5.1). Catalysed by nitrilase: C1J03_10830.
Benzonitrile <=> Benzamide. Benzonitrile + H2O <=> Benzamide (R05596, EC 4.2.1.84). Catalysed by nitrile hydratase subunit alpha: nthA; nitrile hydratase subunit beta: nthB.
Benzamide <=> Benzoate. Benzamide + H2O <=> Benzoate + Ammonia (R05590, EC 3.5.1.4). Catalysed by amidase: C1J03_10845, C1J03_13555, C1J03_19215.
Trinitrotoluene <=> 4-Hydroxylamino-2,6-dinitrotoluene. Trinitrotoluene + 2 NADPH + 2 H+ <=> 4-Hydroxylamino-2,6-dinitrotoluene + 2 NADP+ + H2O (R08014, EC 1.-.-.-). Catalysed by N-ethylmaleimide reductase: C1J03_10455.
Trinitrotoluene <=> 4-Hydroxylamino-2,6-dinitrotoluene. Trinitrotoluene + 2 NADH + 2 H+ <=> 4-Hydroxylamino-2,6-dinitrotoluene + 2 NAD+ + H2O (R08017, EC 1.-.-.-). Catalysed by N-ethylmaleimide reductase: C1J03_10455.
Trinitrotoluene <=> 2-Hydroxylamino-4,6-dinitrotoluene. Trinitrotoluene + 2 NADH + 2 H+ <=> 2-Hydroxylamino-4,6-dinitrotoluene + 2 NAD+ + H2O (R08042, EC 1.-.-.-). Catalysed by N-ethylmaleimide reductase: C1J03_10455.
L-Fucose <=> L-Fucono-1,5-lactone. L-Fucose + NAD+ <=> L-Fucono-1,5-lactone + NADH + H+ (R08926, EC 1.1.1.122). Catalysed by D-threo-aldose 1-dehydrogenase: C1J03_17405, C1J03_23515.
L-Fucono-1,5-lactone <=> L-Fuconate. L-Fucono-1,5-lactone + H2O <=> L-Fuconate (R10689, EC 3.1.1.120). Catalysed by L-fucono-1,5-lactonase: C1J03_17395.
2-Dehydro-3-deoxy-L-fuconate <=> 2,4-Diketo-3-deoxy-L-fuconate. 2-Dehydro-3-deoxy-L-fuconate + NAD+ <=> 2,4-Diketo-3-deoxy-L-fuconate + NADH + H+ (R10690, EC 1.1.1.434). Catalysed by 2-dehydro-3-deoxy-L-fuconate 4-dehydrogenase: C1J03_22515.
1D-chiro-Inositol <=> 1-Keto-D-chiro-inositol. 1D-chiro-Inositol + NAD+ <=> 1-Keto-D-chiro-inositol + NADH + H+ (R09951, EC 1.1.1.369). Catalysed by myo-inositol 2-dehydrogenase / D-chiro-inositol 1-dehydrogenase: C1J03_06200, iolG.

Other genes on the map
C1J03_20630: 5-dehydro-4-deoxy-D-glucuronate isomerase [K01815; EC 5.3.1.17]
C1J03_16050: 2Fe-2S ferredoxin [K04755]
C1J03_20580: cupin [K26933; EC 4.2.99.25]

Modules complete in this genome
Pentose phosphate pathway, non-oxidative phase, fructose-6P => ribose-5P (M00007)
Entner-Doudoroff pathway, glucose-6P => glyceraldehyde-3P + pyruvate (M00008)
Ethylmalonyl pathway (M00373)
Assimilatory nitrate reduction, nitrate => ammonia (M00531)
Sulfur oxidation, SOX system, thiosulfate => sulfate (M00595)
Phosphate acetyltransferase-acetate kinase pathway, acetyl-CoA => acetate (M00579)
CAM (Crassulacean acid metabolism), light (M00169)
Dimethylsulfoniopropionate (DMSP) degradation, demethylation pathway, DMSP => methanethiol (M00990)

Related pathways
Glycolysis / Gluconeogenesis; Citrate cycle (TCA cycle); Pentose phosphate pathway; Fructose and mannose metabolism; Ascorbate and aldarate metabolism; Purine metabolism; Glycine, serine and threonine metabolism; Lysine biosynthesis; Lysine degradation; Tyrosine metabolism; Phenylalanine metabolism; Chlorocyclohexane and chlorobenzene degradation; Benzoate degradation; Phosphonate and phosphinate metabolism; Inositol phosphate metabolism; Pyruvate metabolism; Chloroalkane and chloroalkene degradation; Naphthalene degradation; Aminobenzoate degradation; Glyoxylate and dicarboxylate metabolism; Nitrotoluene degradation; Styrene degradation; Methane metabolism; Vitamin B6 metabolism; Nicotinate and nicotinamide metabolism; Atrazine degradation; Limonene degradation; Pinene, camphor and geraniol degradation; Nitrogen metabolism; Sulfur metabolism; Caprolactam degradation
